One subsystem of ecModel (SysBioChalmers/EnzymeConstrained_humanModels), a genome-scale metabolic model of Homo sapiens: 3102 reactions and 323 genes (part 13 of 13).

reaction | equation | compartment | EC | gene rule | PMID
Transport of 1-Myristoylglycerophosphoethanolamine (C14:0 Pe) (No2) | 2.1786e-06 prot_Q8NB49 [extracellular] + pmet_PE14_HSABCt [cytosol] → ADP [cytosol] + H+ [cytosol] + Pi [cytosol] + 1-Myristoylglycerophosphoethanolamine (C14:0 Pe) [extracellular] | several | - | ATP11C | -
Transport of 1-Pentadecanoylglycerophosphoethanolamine (C15:0 Pe), Vescicular | 1-Pentadecanoylglycerophosphoethanolamine (C15:0 Pe) [extracellular] → 1-Pentadecanoylglycerophosphoethanolamine (C15:0 Pe) [cytosol] | several | 3.6.3.44, 3.6.3.1 | - | -
Transport of 1-Pentadecanoylglycerophosphoethanolamine (C15:0 Pe) (arm) | ATP + H2O + 1-Pentadecanoylglycerophosphoethanolamine (C15:0 Pe) → pmet_PE15_HSABCt | cytosol | - | ATP11A or ATP11C | -
Transport of 1-Pentadecanoylglycerophosphoethanolamine (C15:0 Pe) (No1) | 2.1786e-06 prot_P98196 [extracellular] + pmet_PE15_HSABCt [cytosol] → ADP [cytosol] + H+ [cytosol] + Pi [cytosol] + 1-Pentadecanoylglycerophosphoethanolamine (C15:0 Pe) [extracellular] | several | - | ATP11A | -
Transport of 1-Pentadecanoylglycerophosphoethanolamine (C15:0 Pe) (No2) | 2.1786e-06 prot_Q8NB49 [extracellular] + pmet_PE15_HSABCt [cytosol] → ADP [cytosol] + H+ [cytosol] + Pi [cytosol] + 1-Pentadecanoylglycerophosphoethanolamine (C15:0 Pe) [extracellular] | several | - | ATP11C | -
Transport of 1-Hexadecenoylglycerophosphoethanolamine (C16:1 Pe, Delta 9), Vescicular | 1-Hexadecenoylglycerophosphoethanolamine (C16:1 Pe, Delta 9) [extracellular] → 1-Hexadecenoylglycerophosphoethanolamine (C16:1 Pe, Delta 9) [cytosol] | several | 3.6.3.44, 3.6.3.1 | - | -
Transport of 1-Hexadecenoylglycerophosphoethanolamine (C16:1 Pe, Delta 9) (arm) | ATP + H2O + 1-Hexadecenoylglycerophosphoethanolamine (C16:1 Pe, Delta 9) → pmet_PE161_HSABCt | cytosol | - | ATP11A or ATP11C | -
Transport of 1-Hexadecenoylglycerophosphoethanolamine (C16:1 Pe, Delta 9) (No1) | 2.1786e-06 prot_P98196 [extracellular] + pmet_PE161_HSABCt [cytosol] → ADP [cytosol] + H+ [cytosol] + Pi [cytosol] + 1-Hexadecenoylglycerophosphoethanolamine (C16:1 Pe, Delta 9) [extracellular] | several | - | ATP11A | -
Transport of 1-Hexadecenoylglycerophosphoethanolamine (C16:1 Pe, Delta 9) (No2) | 2.1786e-06 prot_Q8NB49 [extracellular] + pmet_PE161_HSABCt [cytosol] → ADP [cytosol] + H+ [cytosol] + Pi [cytosol] + 1-Hexadecenoylglycerophosphoethanolamine (C16:1 Pe, Delta 9) [extracellular] | several | - | ATP11C | -
Transport of 1-Heptadecanoylglycerophosphoethanolamine (C17:0 Pe), Vescicular | 1-Heptadecanoylglycerophosphoethanolamine (C17:0 Pe) [extracellular] → 1-Heptadecanoylglycerophosphoethanolamine (C17:0 Pe) [cytosol] | several | 3.6.3.44, 3.6.3.1 | - | -
Transport of 1-Heptadecanoylglycerophosphoethanolamine (C17:0 Pe) (arm) | ATP + H2O + 1-Heptadecanoylglycerophosphoethanolamine (C17:0 Pe) → pmet_PE17_HSABCt | cytosol | - | ATP11A or ATP11C | -
Transport of 1-Heptadecanoylglycerophosphoethanolamine (C17:0 Pe) (No1) | 2.1786e-06 prot_P98196 [extracellular] + pmet_PE17_HSABCt [cytosol] → ADP [cytosol] + H+ [cytosol] + Pi [cytosol] + 1-Heptadecanoylglycerophosphoethanolamine (C17:0 Pe) [extracellular] | several | - | ATP11A | -
Transport of 1-Heptadecanoylglycerophosphoethanolamine (C17:0 Pe) (No2) | 2.1786e-06 prot_Q8NB49 [extracellular] + pmet_PE17_HSABCt [cytosol] → ADP [cytosol] + H+ [cytosol] + Pi [cytosol] + 1-Heptadecanoylglycerophosphoethanolamine (C17:0 Pe) [extracellular] | several | - | ATP11C | -
1-Eicosatrienoylglycerophosphoethanolamine (Delta 11, 14, 17), Lpe (20:3), Vescicular | 1-Eicosatrienoylglycerophosphoethanolamine (Delta 11, 14, 17), Lpe (20:3) [extracellular] → 1-Eicosatrienoylglycerophosphoethanolamine (Delta 11, 14, 17), Lpe (20:3) [cytosol] | several | 3.6.3.44, 3.6.3.1 | - | -
1-Eicosatrienoylglycerophosphoethanolamine (Delta 11, 14, 17), Lpe (20:3) (arm) | ATP + H2O + 1-Eicosatrienoylglycerophosphoethanolamine (Delta 11, 14, 17), Lpe (20:3) → pmet_PE203_HSABCt | cytosol | - | ATP11A or ATP11C | -
1-Eicosatrienoylglycerophosphoethanolamine (Delta 11, 14, 17), Lpe (20:3) (No1) | 2.1786e-06 prot_P98196 [extracellular] + pmet_PE203_HSABCt [cytosol] → ADP [cytosol] + H+ [cytosol] + Pi [cytosol] + 1-Eicosatrienoylglycerophosphoethanolamine (Delta 11, 14, 17), Lpe (20:3) [extracellular] | several | - | ATP11A | -
1-Eicosatrienoylglycerophosphoethanolamine (Delta 11, 14, 17), Lpe (20:3) (No2) | 2.1786e-06 prot_Q8NB49 [extracellular] + pmet_PE203_HSABCt [cytosol] → ADP [cytosol] + H+ [cytosol] + Pi [cytosol] + 1-Eicosatrienoylglycerophosphoethanolamine (Delta 11, 14, 17), Lpe (20:3) [extracellular] | several | - | ATP11C | -
Transport of 1-Docosahexenoylglyceroethanolamine (Delta 4, 7, 10, 13, 16, 19), Lpe (22:6), Vescicular | 1-Docosahexenoylglyceroethanolamine (Delta 4, 7, 10, 13, 16, 19), Lpe (22:6) [extracellular] → 1-Docosahexenoylglyceroethanolamine (Delta 4, 7, 10, 13, 16, 19), Lpe (22:6) [cytosol] | several | 3.6.3.44, 3.6.3.1 | - | -
Transport of 1-Docosahexenoylglyceroethanolamine (Delta 4, 7, 10, 13, 16, 19), Lpe (22:6) (arm) | ATP + H2O + 1-Docosahexenoylglyceroethanolamine (Delta 4, 7, 10, 13, 16, 19), Lpe (22:6) → pmet_PE226_HSABCt | cytosol | - | ATP11A or ATP11C | -
Transport of 1-Docosahexenoylglyceroethanolamine (Delta 4, 7, 10, 13, 16, 19), Lpe (22:6) (No1) | 2.1786e-06 prot_P98196 [extracellular] + pmet_PE226_HSABCt [cytosol] → ADP [cytosol] + H+ [cytosol] + Pi [cytosol] + 1-Docosahexenoylglyceroethanolamine (Delta 4, 7, 10, 13, 16, 19), Lpe (22:6) [extracellular] | several | - | ATP11A | -
Transport of 1-Docosahexenoylglyceroethanolamine (Delta 4, 7, 10, 13, 16, 19), Lpe (22:6) (No2) | 2.1786e-06 prot_Q8NB49 [extracellular] + pmet_PE226_HSABCt [cytosol] → ADP [cytosol] + H+ [cytosol] + Pi [cytosol] + 1-Docosahexenoylglyceroethanolamine (Delta 4, 7, 10, 13, 16, 19), Lpe (22:6) [extracellular] | several | - | ATP11C | -
Transport of 2-Linoleoylglycerophosphoethanolamine, Vescicular | 2-Linoleoylglycerophosphoethanolamine [extracellular] → 2-Linoleoylglycerophosphoethanolamine [cytosol] | several | 3.6.3.44, 3.6.3.1 | - | -
Transport of 2-Linoleoylglycerophosphoethanolamine (arm) | ATP + H2O + 2-Linoleoylglycerophosphoethanolamine → pmet_PE2LINL_HSABCt | cytosol | - | ATP11A or ATP11C | -
Transport of 2-Linoleoylglycerophosphoethanolamine (No1) | 2.1786e-06 prot_P98196 [extracellular] + pmet_PE2LINL_HSABCt [cytosol] → ADP [cytosol] + H+ [cytosol] + Pi [cytosol] + 2-Linoleoylglycerophosphoethanolamine [extracellular] | several | - | ATP11A | -
Transport of 2-Linoleoylglycerophosphoethanolamine (No2) | 2.1786e-06 prot_Q8NB49 [extracellular] + pmet_PE2LINL_HSABCt [cytosol] → ADP [cytosol] + H+ [cytosol] + Pi [cytosol] + 2-Linoleoylglycerophosphoethanolamine [extracellular] | several | - | ATP11C | -
Transport of 1-Arachidonoyl-Sn-Glycero-3-Phosphoethanolamine, Vescicular | 1-Arachidonoyl-Sn-Glycero-3-Phosphoethanolamine [extracellular] → 1-Arachidonoyl-Sn-Glycero-3-Phosphoethanolamine [cytosol] | several | 3.6.3.44, 3.6.3.1 | - | -
Transport of 1-Arachidonoyl-Sn-Glycero-3-Phosphoethanolamine (arm) | ATP + H2O + 1-Arachidonoyl-Sn-Glycero-3-Phosphoethanolamine → pmet_PEAR_HSABCt | cytosol | - | ATP11A or ATP11C | -
Transport of 1-Arachidonoyl-Sn-Glycero-3-Phosphoethanolamine (No1) | 2.1786e-06 prot_P98196 [extracellular] + pmet_PEAR_HSABCt [cytosol] → ADP [cytosol] + H+ [cytosol] + Pi [cytosol] + 1-Arachidonoyl-Sn-Glycero-3-Phosphoethanolamine [extracellular] | several | - | ATP11A | -
Transport of 1-Arachidonoyl-Sn-Glycero-3-Phosphoethanolamine (No2) | 2.1786e-06 prot_Q8NB49 [extracellular] + pmet_PEAR_HSABCt [cytosol] → ADP [cytosol] + H+ [cytosol] + Pi [cytosol] + 1-Arachidonoyl-Sn-Glycero-3-Phosphoethanolamine [extracellular] | several | - | ATP11C | -
Transport of 1-Dihomo-Linolenoylglycerophosphoethanolamine (20:3, Delta 8, 11, 14), Vescicular | 1-Dihomo-Linolenoylglycerophosphoethanolamine (20:3, Delta 8, 11, 14) [extracellular] → 1-Dihomo-Linolenoylglycerophosphoethanolamine (20:3, Delta 8, 11, 14) [cytosol] | several | 3.6.3.44, 3.6.3.1 | - | -
Transport of 1-Dihomo-Linolenoylglycerophosphoethanolamine (20:3, Delta 8, 11, 14) (arm) | ATP + H2O + 1-Dihomo-Linolenoylglycerophosphoethanolamine (20:3, Delta 8, 11, 14) → pmet_PEDH203_HSABCt | cytosol | - | ATP11A or ATP11C | -
Transport of 1-Dihomo-Linolenoylglycerophosphoethanolamine (20:3, Delta 8, 11, 14) (No1) | 2.1786e-06 prot_P98196 [extracellular] + pmet_PEDH203_HSABCt [cytosol] → ADP [cytosol] + H+ [cytosol] + Pi [cytosol] + 1-Dihomo-Linolenoylglycerophosphoethanolamine (20:3, Delta 8, 11, 14) [extracellular] | several | - | ATP11A | -
Transport of 1-Dihomo-Linolenoylglycerophosphoethanolamine (20:3, Delta 8, 11, 14) (No2) | 2.1786e-06 prot_Q8NB49 [extracellular] + pmet_PEDH203_HSABCt [cytosol] → ADP [cytosol] + H+ [cytosol] + Pi [cytosol] + 1-Dihomo-Linolenoylglycerophosphoethanolamine (20:3, Delta 8, 11, 14) [extracellular] | several | - | ATP11C | -
Transport of 1-Linoleoylglycerophosphoethanolamine (Delta 9, 12), Vescicular | 1-Linoleoylglycerophosphoethanolamine (Delta 9,12) [extracellular] → 1-Linoleoylglycerophosphoethanolamine (Delta 9,12) [cytosol] | several | 3.6.3.44, 3.6.3.1 | - | -
Transport of 1-Linoleoylglycerophosphoethanolamine (Delta 9, 12) (arm) | ATP + H2O + 1-Linoleoylglycerophosphoethanolamine (Delta 9,12) → pmet_PELINL_HSABCt | cytosol | - | ATP11A or ATP11C | -
Transport of 1-Linoleoylglycerophosphoethanolamine (Delta 9, 12) (No1) | 2.1786e-06 prot_P98196 [extracellular] + pmet_PELINL_HSABCt [cytosol] → ADP [cytosol] + H+ [cytosol] + Pi [cytosol] + 1-Linoleoylglycerophosphoethanolamine (Delta 9,12) [extracellular] | several | - | ATP11A | -
Transport of 1-Linoleoylglycerophosphoethanolamine (Delta 9, 12) (No2) | 2.1786e-06 prot_Q8NB49 [extracellular] + pmet_PELINL_HSABCt [cytosol] → ADP [cytosol] + H+ [cytosol] + Pi [cytosol] + 1-Linoleoylglycerophosphoethanolamine (Delta 9,12) [extracellular] | several | - | ATP11C | -
Transport of 1-Oleoylglycerophosphoethanolamine (Delta 9), Vescicular | 1-Oleoylglycerophosphoethanolamine (Delta 9) [extracellular] → 1-Oleoylglycerophosphoethanolamine (Delta 9) [cytosol] | several | 3.6.3.1 | - | -
Transport of 1-Oleoylglycerophosphoethanolamine (Delta 9) (arm) | ATP + H2O + 1-Oleoylglycerophosphoethanolamine (Delta 9) → pmet_PEOLE_HSABCt | cytosol | - | ATP11A or ATP11C | -
Transport of 1-Oleoylglycerophosphoethanolamine (Delta 9) (No1) | 2.1786e-06 prot_P98196 [extracellular] + pmet_PEOLE_HSABCt [cytosol] → ADP [cytosol] + H+ [cytosol] + Pi [cytosol] + 1-Oleoylglycerophosphoethanolamine (Delta 9) [extracellular] | several | - | ATP11A | -
Transport of 1-Oleoylglycerophosphoethanolamine (Delta 9) (No2) | 2.1786e-06 prot_Q8NB49 [extracellular] + pmet_PEOLE_HSABCt [cytosol] → ADP [cytosol] + H+ [cytosol] + Pi [cytosol] + 1-Oleoylglycerophosphoethanolamine (Delta 9) [extracellular] | several | - | ATP11C | -
Transport of 1-Palmitoylglycerophosphoethanolamine, Vescicular | 1-Palmitoylglycerophosphoethanolamine [extracellular] → 1-Palmitoylglycerophosphoethanolamine [cytosol] | several | 3.6.3.1 | - | -
Transport of 1-Palmitoylglycerophosphoethanolamine (arm) | ATP + H2O + 1-Palmitoylglycerophosphoethanolamine → pmet_PELPALM_HSABCt | cytosol | - | ATP11A or ATP11C | -
Transport of 1-Palmitoylglycerophosphoethanolamine (No1) | 2.1786e-06 prot_P98196 [extracellular] + pmet_PELPALM_HSABCt [cytosol] → ADP [cytosol] + H+ [cytosol] + Pi [cytosol] + 1-Palmitoylglycerophosphoethanolamine [extracellular] | several | - | ATP11A | -
Transport of 1-Palmitoylglycerophosphoethanolamine (No2) | 2.1786e-06 prot_Q8NB49 [extracellular] + pmet_PELPALM_HSABCt [cytosol] → ADP [cytosol] + H+ [cytosol] + Pi [cytosol] + 1-Palmitoylglycerophosphoethanolamine [extracellular] | several | - | ATP11C | -
Transport of 1-Stearoylglycerophosphoethanolamine, Vescicular | 1-Stearoylglycerophosphoethanolamine [extracellular] → 1-Stearoylglycerophosphoethanolamine [cytosol] | several | 3.6.3.1 | - | -
Transport of 1-Stearoylglycerophosphoethanolamine (arm) | ATP + H2O + 1-Stearoylglycerophosphoethanolamine → pmet_PESTE_HSABCt | cytosol | - | ATP11A or ATP11C | -
Transport of 1-Stearoylglycerophosphoethanolamine (No1) | 2.1786e-06 prot_P98196 [extracellular] + pmet_PESTE_HSABCt [cytosol] → ADP [cytosol] + H+ [cytosol] + Pi [cytosol] + 1-Stearoylglycerophosphoethanolamine [extracellular] | several | - | ATP11A | -
Transport of 1-Stearoylglycerophosphoethanolamine (No2) | 2.1786e-06 prot_Q8NB49 [extracellular] + pmet_PESTE_HSABCt [cytosol] → ADP [cytosol] + H+ [cytosol] + Pi [cytosol] + 1-Stearoylglycerophosphoethanolamine [extracellular] | several | - | ATP11C | -
Transport of Sphingomyelin (D18:0/24:1), Active Transport | ATP [cytosol] + H2O [cytosol] + Sm (D18:0/24:1), Sphingomyelin [cytosol] → ADP [cytosol] + H+ [cytosol] + Pi [cytosol] + Sm (D18:0/24:1), Sphingomyelin [extracellular] | several | 3.6.3.44 | ABCC1 | -
Transport of Sphingomyelin (D18:0/24:1) Vescicular Transport | Sm (D18:0/24:1), Sphingomyelin [extracellular] → Sm (D18:0/24:1), Sphingomyelin [cytosol] | several | 3.6.3.1 | - | -
Transport of Sphingomyelin (D18:1/14:0), Active Transport | ATP [cytosol] + H2O [cytosol] + Sm (D18:1/14:0), Sphingomyelin [cytosol] → ADP [cytosol] + H+ [cytosol] + Pi [cytosol] + Sm (D18:1/14:0), Sphingomyelin [extracellular] | several | 3.6.3.44 | ABCC1 | -
Transport of Sphingomyelin (D18:1/14:0), Vescicular Transport | Sm (D18:1/14:0), Sphingomyelin [extracellular] → Sm (D18:1/14:0), Sphingomyelin [cytosol] | several | 3.6.3.1 | - | -
Transport of Sphingomyelin (D18:1/15:0), Active Transport | ATP [cytosol] + H2O [cytosol] + Sm (D18:1/15:0), Sphingomyelin [cytosol] → ADP [cytosol] + H+ [cytosol] + Pi [cytosol] + Sm (D18:1/15:0), Sphingomyelin [extracellular] | several | 3.6.3.44 | ABCC1 | -
Transport of Sphingomyelin (D18:1/15:0), Vescicular Transport | Sm (D18:1/15:0), Sphingomyelin [extracellular] → Sm (D18:1/15:0), Sphingomyelin [cytosol] | several | 3.6.3.1 | - | -
Transport of Sphingomyelin (D18:1/16:0), Active Transport | ATP [cytosol] + H2O [cytosol] + Sm (D18:1/16:0), Sphingomyelin [cytosol] → ADP [cytosol] + H+ [cytosol] + Pi [cytosol] + Sm (D18:1/16:0), Sphingomyelin [extracellular] | several | 3.6.3.44 | ABCC1 | -
Transport of Sphingomyelin (D18:1/16:0), Vescicular Transport | Sm (D18:1/16:0), Sphingomyelin [extracellular] → Sm (D18:1/16:0), Sphingomyelin [cytosol] | several | 3.6.3.1 | - | -
Transport of Sphingomyelin (D18:1/16:1), Active Transport | ATP [cytosol] + H2O [cytosol] + Sm (D18:1/16:1), Sphingomyelin [cytosol] → ADP [cytosol] + H+ [cytosol] + Pi [cytosol] + Sm (D18:1/16:1), Sphingomyelin [extracellular] | several | 3.6.3.44 | ABCC1 | -
Transport of Sphingomyelin (D18:1/16:1), Vescicular Transport | Sm (D18:1/16:1), Sphingomyelin [extracellular] → Sm (D18:1/16:1), Sphingomyelin [cytosol] | several | 3.6.3.1 | - | -
Transport of Sphingomyelin (D18:1/17:0), Active | ATP [cytosol] + H2O [cytosol] + Sm (D18:1/17:0), Sphingomyelin [cytosol] → ADP [cytosol] + H+ [cytosol] + Pi [cytosol] + Sm (D18:1/17:0), Sphingomyelin [extracellular] | several | 3.6.3.44 | ABCC1 | -
Transport of Sphingomyelin (D18:1/17:0), Vescicular | Sm (D18:1/17:0), Sphingomyelin [extracellular] → Sm (D18:1/17:0), Sphingomyelin [cytosol] | several | 3.6.3.1 | - | -
Transport of Sphingomyelin (D18:1/18:0), Active | ATP [cytosol] + H2O [cytosol] + Sm (D18:1/18:0), Sphingomyelin [cytosol] → ADP [cytosol] + H+ [cytosol] + Pi [cytosol] + Sm (D18:1/18:0), Sphingomyelin [extracellular] | several | 3.6.3.44 | ABCC1 | -
Transport of Sphingomyelin (D18:1/18:0), Vescicular | Sm (D18:1/18:0), Sphingomyelin [extracellular] → Sm (D18:1/18:0), Sphingomyelin [cytosol] | several | - | - | -
Transport of Sphingomyelin (D18:1/18:1), Active | ATP [cytosol] + H2O [cytosol] + Sm (D18:1/18:1), Sphingomyelin [cytosol] → ADP [cytosol] + H+ [cytosol] + Pi [cytosol] + Sm (D18:1/18:1), Sphingomyelin [extracellular] | several | 3.6.3.44 | ABCC1 | -
Transport of Sphingomyelin (D18:1/18:1), Vescicular | Sm (D18:1/18:1), Sphingomyelin [extracellular] → Sm (D18:1/18:1), Sphingomyelin [cytosol] | several | - | - | -
Transport of Sphingomyelin (D18:1/20:0), Active | ATP [cytosol] + H2O [cytosol] + Sm (D18:1/20:0), Sphingomyelin [cytosol] → ADP [cytosol] + H+ [cytosol] + Pi [cytosol] + Sm (D18:1/20:0), Sphingomyelin [extracellular] | several | 3.6.3.44 | ABCC1 | -
Transport of Sphingomyelin (D18:1/20:0), Vescicular | Sm (D18:1/20:0), Sphingomyelin [extracellular] → Sm (D18:1/20:0), Sphingomyelin [cytosol] | several | - | - | -
Transport of Sphingomyelin (D18:1/20:1), Active | ATP [cytosol] + H2O [cytosol] + Sm (D18:1/20:1), Sphingomyelin [cytosol] → ADP [cytosol] + H+ [cytosol] + Pi [cytosol] + Sm (D18:1/20:1), Sphingomyelin [extracellular] | several | 3.6.3.44 | ABCC1 | -
Transport of Sphingomyelin (D18:1/20:1), Vescicular | Sm (D18:1/20:1), Sphingomyelin [extracellular] → Sm (D18:1/20:1), Sphingomyelin [cytosol] | several | - | - | -
Transport of Sphingomyelin (D18:1/21:0), Active | ATP [cytosol] + H2O [cytosol] + Sm (D18:1/21:0), Sphingomyelin [cytosol] → ADP [cytosol] + H+ [cytosol] + Pi [cytosol] + Sm (D18:1/21:0), Sphingomyelin [extracellular] | several | 3.6.3.44 | ABCC1 | -
Transport of Sphingomyelin (D18:1/21:0), Vescicular | Sm (D18:1/21:0), Sphingomyelin [extracellular] → Sm (D18:1/21:0), Sphingomyelin [cytosol] | several | - | - | -
Transport of Sphingomyelin (D18:1/22:0), Active Transport | ATP [cytosol] + H2O [cytosol] + Sm (D18:1/22:0), Sphingomyelin [cytosol] → ADP [cytosol] + H+ [cytosol] + Pi [cytosol] + Sm (D18:1/22:0), Sphingomyelin [extracellular] | several | 3.6.3.44 | ABCC1 | -
Transport of Sphingomyelin (D18:1/22:0), Vescicular Transport | Sm (D18:1/22:0), Sphingomyelin [extracellular] → Sm (D18:1/22:0), Sphingomyelin [cytosol] | several | - | - | -
Transport of Sphingomyelin (D18:1/22:1), Active | ATP [cytosol] + H2O [cytosol] + Sm (D18:1/22:1), Sphingomyelin [cytosol] → ADP [cytosol] + H+ [cytosol] + Pi [cytosol] + Sm (D18:1/22:1), Sphingomyelin [extracellular] | several | 3.6.3.44 | ABCC1 | -
Transport of Sphingomyelin (D18:1/22:1), Vescicular | Sm (D18:1/22:1), Sphingomyelin [extracellular] → Sm (D18:1/22:1), Sphingomyelin [cytosol] | several | - | - | -
Transport of Sphingomyelin (D18:1/23:0), Active | ATP [cytosol] + H2O [cytosol] + Sm (D18:1/23:0), Sphingomyelin [cytosol] → ADP [cytosol] + H+ [cytosol] + Pi [cytosol] + Sm (D18:1/23:0), Sphingomyelin [extracellular] | several | 3.6.3.44 | ABCC1 | -
Transport of Sphingomyelin (D18:1/23:0), Vescicular | Sm (D18:1/23:0), Sphingomyelin [extracellular] → Sm (D18:1/23:0), Sphingomyelin [cytosol] | several | - | - | -
Transport of Sphingomyelin (D18:0/24:0), Active Transport | ATP [cytosol] + H2O [cytosol] + Sm (D18:0/24:0), Sphingomyelin [cytosol] → ADP [cytosol] + H+ [cytosol] + Pi [cytosol] + Sm (D18:0/24:0), Sphingomyelin [extracellular] | several | 3.6.3.44 | ABCC1 | -
Transport of Sphingomyelin (D18:0/24:0), Vescicular Transport | Sm (D18:0/24:0), Sphingomyelin [extracellular] → Sm (D18:0/24:0), Sphingomyelin [cytosol] | several | - | - | -
Transport of Sphingomyelin (D18:0/25:0), Active Transport | ATP [cytosol] + H2O [cytosol] + Sm (D18:0/25:0), Sphingomyelin [cytosol] → ADP [cytosol] + H+ [cytosol] + Pi [cytosol] + Sm (D18:0/25:0), Sphingomyelin [extracellular] | several | 3.6.3.44 | ABCC1 | -
Transport of Sphingomyelin (D18:0/25:0), Vescicular Transport | Sm (D18:0/25:0), Sphingomyelin [extracellular] → Sm (D18:0/25:0), Sphingomyelin [cytosol] | several | - | - | -
2-Hydroxyphenylacetate Proton Symport, Cytosol | 2-hydroxyphenylacetate [cytosol] + H+ [cytosol] → H+ [extracellular] + 2-hydroxyphenylacetate [extracellular] | several | 3.6.3.44 | SLC16A1 | -
2-Hydroxyphenylacetate Proton Symport, Cytosol (reversible) | H+ [extracellular] + 2-hydroxyphenylacetate [extracellular] → 2-hydroxyphenylacetate [cytosol] + H+ [cytosol] | several | 3.6.3.44 | SLC16A1 | -
Tyraminium Proton Symport, Cytosol | H+ [cytosol] + tyramine [cytosol] → H+ [extracellular] + tyramine [extracellular] | several | 3.6.3.44 | SLC29A4 | -
Tyraminium Proton Symport, Cytosol (reversible) | H+ [extracellular] + tyramine [extracellular] → H+ [cytosol] + tyramine [cytosol] | several | 3.6.3.44 | SLC29A4 | -
Tryptaminium Transport, Cytosol | H+ [cytosol] + tryptamine [cytosol] → H+ [extracellular] + tryptamine [extracellular] | several | - | SLC29A4 | -
Tryptaminium Transport, Cytosol (reversible) | H+ [extracellular] + tryptamine [extracellular] → H+ [cytosol] + tryptamine [cytosol] | several | - | SLC29A4 | -
Transport by Pmat Transporter into Extracellular Space | H+ [cytosol] + N-methylsalsolinol [cytosol] → H+ [extracellular] + N-methylsalsolinol [extracellular] | several | 3.6.3.44 | SLC29A4 | -
Transport by Pmat Transporter into Extracellular Space (reversible) | H+ [extracellular] + N-methylsalsolinol [extracellular] → H+ [cytosol] + N-methylsalsolinol [cytosol] | several | 3.6.3.44 | SLC29A4 | -
Transport by Ent1/Ent2 into Extracellular Space | quinonoid dihydrobiopterin [extracellular] → quinonoid dihydrobiopterin [cytosol] | several | - | SLC29A1 | -
Transport by Ent1/Ent2 into Extracellular Space (reversible) | quinonoid dihydrobiopterin [cytosol] → quinonoid dihydrobiopterin [extracellular] | several | - | SLC29A1 | -
Transport of Cocaine | cocaine [extracellular] → cocaine [cytosol] | several | - | - | -
Transport of Cocaine, Endoplasmic Reticulum | cocaine [cytosol] → cocaine [endoplasmic reticulum] | several | - | - | -
Transport of Cocaine, Endoplasmic Reticulum (reversible) | cocaine [endoplasmic reticulum] → cocaine [cytosol] | several | - | - | -
Transport of Cocaine (reversible) | cocaine [cytosol] → cocaine [extracellular] | several | - | - | -
Transport of Gd1B | GD1b [cytosol] → GD1b [lysosome] | several | - | - | -
Transport of Gd1B  (reversible) | GD1b [lysosome] → GD1b [cytosol] | several | - | - | -
HMR_2412 | (4Z,7Z,10Z,13Z,16Z)-docosapentaenoyl-CoA [cytosol] → (4Z,7Z,10Z,13Z,16Z)-docosapentaenoyl-CoA [peroxisome] | several | - | - | -
(reversible) | (4Z,7Z,10Z,13Z,16Z)-docosapentaenoyl-CoA [peroxisome] → (4Z,7Z,10Z,13Z,16Z)-docosapentaenoyl-CoA [cytosol] | several | - | - | -
HMR_4969 | nicotinamide [cytosol] → nicotinamide [extracellular] | several | - | - | -
(reversible) | nicotinamide [extracellular] → nicotinamide [cytosol] | several | - | - | -
HMR_6781 | 4-hydroxyphenylpyruvate [cytosol] + H+ [cytosol] → 4-hydroxyphenylpyruvate [mitochondria] + H+ [mitochondria] | several | - | - | -
(reversible) | 4-hydroxyphenylpyruvate [mitochondria] + H+ [mitochondria] → 4-hydroxyphenylpyruvate [cytosol] + H+ [cytosol] | several | - | - | -
(arm) | activation-ppara → pmet_HMR_0025 | nucleus | - | TRIB3 or HMGCS1 or SLC27A1 or GLIPR1 or RGL1 or TNFRSF21 or TIAM2 or NPAS2 or TXNRD1 | -
(No1) | pmet_HMR_0025 [nucleus] + 5.9647e-06 prot_Q96RU7 [extracellular] → activation-ppara [cytosol] | several | - | TRIB3 | -
(arm) | activation-ppara → pmet_HMR_0030 | cytosol | - | FAS or SREBF1 or SCD or CBX1 or CPT1A or ACADM or APOA1 or SLC27A1 or FADS2 or FADS1 or ACSL1 or CPT2 or ACOX1 or ABCA1 or PEX11A or SLC27A4 or FASN or PNPLA2 or DGAT1 or ACACA | -
(No1) | pmet_HMR_0030 [cytosol] + 6.6138e-11 prot_P25445 [extracellular] → activation-ppara [nucleus] | several | - | FAS | -
(No2) | pmet_HMR_0030 [cytosol] + 6.6138e-11 prot_P36956 [extracellular] → activation-ppara [nucleus] | several | - | SREBF1 | -
(No3) | 0.00079365 prot_O00767 [extracellular] + pmet_HMR_0030 [cytosol] → activation-ppara [nucleus] | several | - | SCD | -
(No4) | pmet_HMR_0030 [cytosol] + 6.6138e-11 prot_P83916 [extracellular] → activation-ppara [nucleus] | several | - | CBX1 | -
(No5) | 0.0057438 prot_P50416 [extracellular] + pmet_HMR_0030 [cytosol] → activation-ppara [nucleus] | several | - | CPT1A | -
(No6) | 1.4468e-05 prot_P11310 [extracellular] + pmet_HMR_0030 [cytosol] → activation-ppara [nucleus] | several | - | ACADM | -
(No7) | pmet_HMR_0030 [cytosol] + 6.6138e-11 prot_P02647 [extracellular] → activation-ppara [nucleus] | several | - | APOA1 | -
(No8) | 4.6296e-05 prot_Q6PCB7 [extracellular] + pmet_HMR_0030 [cytosol] → activation-ppara [nucleus] | several | - | SLC27A1 | -
(No9) | 0.0073409 prot_O95864 [extracellular] + pmet_HMR_0030 [cytosol] → activation-ppara [nucleus] | several | - | FADS2 | -
(No10) | 0.00079365 prot_O60427 [extracellular] + pmet_HMR_0030 [cytosol] → activation-ppara [nucleus] | several | - | FADS1 | -
(No11) | 0.00023148 prot_P33121 [extracellular] + pmet_HMR_0030 [cytosol] → activation-ppara [nucleus] | several | - | ACSL1 | -
(No12) | 0.0057438 prot_P23786 [extracellular] + pmet_HMR_0030 [cytosol] → activation-ppara [nucleus] | several | - | CPT2 | -
(No13) | 12.8601 prot_Q15067 [extracellular] + pmet_HMR_0030 [cytosol] → activation-ppara [nucleus] | several | - | ACOX1 | -
(No14) | pmet_HMR_0030 [cytosol] + 6.6138e-11 prot_O95477 [extracellular] → activation-ppara [nucleus] | several | - | ABCA1 | -
(No15) | pmet_HMR_0030 [cytosol] + 6.6138e-11 prot_O75192 [extracellular] → activation-ppara [nucleus] | several | - | PEX11A | -
(No16) | 4.6296e-05 prot_Q6P1M0 [extracellular] + pmet_HMR_0030 [cytosol] → activation-ppara [nucleus] | several | - | SLC27A4 | -
(No17) | 6.6138e-11 prot_P49327 [extracellular] + pmet_HMR_0030 [cytosol] → activation-ppara [nucleus] | several | - | FASN | -
(No18) | 3.1095e-08 prot_Q96AD5 [extracellular] + pmet_HMR_0030 [cytosol] → activation-ppara [nucleus] | several | - | PNPLA2 | -
(No19) | 0.031746 prot_O75907 [extracellular] + pmet_HMR_0030 [cytosol] → activation-ppara [nucleus] | several | - | DGAT1 | -
(No2) | 0.00018275 prot_Q01581 [extracellular] + pmet_HMR_0025 [nucleus] → activation-ppara [cytosol] | several | - | HMGCS1 | -
(No3) | 4.6296e-05 prot_Q6PCB7 [extracellular] + pmet_HMR_0025 [nucleus] → activation-ppara [cytosol] | several | - | SLC27A1 | -
(No4) | pmet_HMR_0025 [nucleus] + 5.9647e-06 prot_P48060 [extracellular] → activation-ppara [cytosol] | several | - | GLIPR1 | -
(No5) | pmet_HMR_0025 [nucleus] + 5.9647e-06 prot_Q9NZL6 [extracellular] → activation-ppara [cytosol] | several | - | RGL1 | -
(No6) | pmet_HMR_0025 [nucleus] + 5.9647e-06 prot_O75509 [extracellular] → activation-ppara [cytosol] | several | - | TNFRSF21 | -
(No7) | pmet_HMR_0025 [nucleus] + 5.9647e-06 prot_Q8IVF5 [extracellular] → activation-ppara [cytosol] | several | - | TIAM2 | -
(No8) | pmet_HMR_0025 [nucleus] + 5.9647e-06 prot_Q99743 [extracellular] → activation-ppara [cytosol] | several | - | NPAS2 | -
(No9) | 5.9647e-06 prot_Q16881 [extracellular] + pmet_HMR_0025 [nucleus] → activation-ppara [cytosol] | several | - | TXNRD1 | -
(No1) | 25(R)THCA-CoA [cytosol] + 0.00061492 prot_Q9UNU6 [extracellular] → 25(R)THCA-CoA [mitochondria] | several | - | CYP8B1 | -
(reversible) (No1) | 25(R)THCA-CoA [mitochondria] + 0.00061492 prot_Q9UNU6 [extracellular] → 25(R)THCA-CoA [cytosol] | several | - | CYP8B1 | -
(arm) | valeric acid → pmet_HMR_0164 | extracellular | - | SLC27A1 or SLC27A3 or FABP5 or SLC27A4 | -
(No1) | 4.6296e-05 prot_Q6PCB7 [extracellular] + pmet_HMR_0164 [extracellular] → valeric acid [cytosol] | several | - | SLC27A1 | -
(reversible) (arm) | valeric acid → pmet_HMR_0164_REV | cytosol | - | SLC27A1 or SLC27A3 or FABP5 or SLC27A4 | -
(reversible) (No1) | 4.6296e-05 prot_Q6PCB7 [extracellular] + pmet_HMR_0164_REV [cytosol] → valeric acid [extracellular] | several | - | SLC27A1 | -
(reversible) (No2) | 4.6296e-05 prot_Q5K4L6 [extracellular] + pmet_HMR_0164_REV [cytosol] → valeric acid [extracellular] | several | - | SLC27A3 | -
(reversible) (No3) | 4.6296e-05 prot_Q01469 [extracellular] + pmet_HMR_0164_REV [cytosol] → valeric acid [extracellular] | several | - | FABP5 | -
(reversible) (No4) | 4.6296e-05 prot_Q6P1M0 [extracellular] + pmet_HMR_0164_REV [cytosol] → valeric acid [extracellular] | several | - | SLC27A4 | -
(No2) | 4.6296e-05 prot_Q5K4L6 [extracellular] + pmet_HMR_0164 [extracellular] → valeric acid [cytosol] | several | - | SLC27A3 | -
(No3) | 4.6296e-05 prot_Q01469 [extracellular] + pmet_HMR_0164 [extracellular] → valeric acid [cytosol] | several | - | FABP5 | -
(No4) | 4.6296e-05 prot_Q6P1M0 [extracellular] + pmet_HMR_0164 [extracellular] → valeric acid [cytosol] | several | - | SLC27A4 | -
(arm) | hexanoic acid → pmet_HMR_0167 | extracellular | - | SLC27A1 or SLC27A3 or FABP5 or SLC27A4 | -
(No1) | 4.6296e-05 prot_Q6PCB7 [extracellular] + pmet_HMR_0167 [extracellular] → hexanoic acid [cytosol] | several | - | SLC27A1 | -
(reversible) (arm) | hexanoic acid → pmet_HMR_0167_REV | cytosol | - | SLC27A1 or SLC27A3 or FABP5 or SLC27A4 | -
(reversible) (No1) | 4.6296e-05 prot_Q6PCB7 [extracellular] + pmet_HMR_0167_REV [cytosol] → hexanoic acid [extracellular] | several | - | SLC27A1 | -
(reversible) (No2) | 4.6296e-05 prot_Q5K4L6 [extracellular] + pmet_HMR_0167_REV [cytosol] → hexanoic acid [extracellular] | several | - | SLC27A3 | -
(reversible) (No3) | 4.6296e-05 prot_Q01469 [extracellular] + pmet_HMR_0167_REV [cytosol] → hexanoic acid [extracellular] | several | - | FABP5 | -
(reversible) (No4) | 4.6296e-05 prot_Q6P1M0 [extracellular] + pmet_HMR_0167_REV [cytosol] → hexanoic acid [extracellular] | several | - | SLC27A4 | -
(No2) | 4.6296e-05 prot_Q5K4L6 [extracellular] + pmet_HMR_0167 [extracellular] → hexanoic acid [cytosol] | several | - | SLC27A3 | -
(No3) | 4.6296e-05 prot_Q01469 [extracellular] + pmet_HMR_0167 [extracellular] → hexanoic acid [cytosol] | several | - | FABP5 | -
(No4) | 4.6296e-05 prot_Q6P1M0 [extracellular] + pmet_HMR_0167 [extracellular] → hexanoic acid [cytosol] | several | - | SLC27A4 | -
(arm) | heptylic acid → pmet_HMR_0170 | extracellular | - | SLC27A1 or SLC27A3 or FABP5 or SLC27A4 | -
(No1) | 4.6296e-05 prot_Q6PCB7 [extracellular] + pmet_HMR_0170 [extracellular] → heptylic acid [cytosol] | several | - | SLC27A1 | -
(reversible) (arm) | heptylic acid → pmet_HMR_0170_REV | cytosol | - | SLC27A1 or SLC27A3 or FABP5 or SLC27A4 | -
(reversible) (No1) | 4.6296e-05 prot_Q6PCB7 [extracellular] + pmet_HMR_0170_REV [cytosol] → heptylic acid [extracellular] | several | - | SLC27A1 | -
(reversible) (No2) | 4.6296e-05 prot_Q5K4L6 [extracellular] + pmet_HMR_0170_REV [cytosol] → heptylic acid [extracellular] | several | - | SLC27A3 | -
(reversible) (No3) | 4.6296e-05 prot_Q01469 [extracellular] + pmet_HMR_0170_REV [cytosol] → heptylic acid [extracellular] | several | - | FABP5 | -
(reversible) (No4) | 4.6296e-05 prot_Q6P1M0 [extracellular] + pmet_HMR_0170_REV [cytosol] → heptylic acid [extracellular] | several | - | SLC27A4 | -
(No2) | 4.6296e-05 prot_Q5K4L6 [extracellular] + pmet_HMR_0170 [extracellular] → heptylic acid [cytosol] | several | - | SLC27A3 | -
(No3) | 4.6296e-05 prot_Q01469 [extracellular] + pmet_HMR_0170 [extracellular] → heptylic acid [cytosol] | several | - | FABP5 | -
(No4) | 4.6296e-05 prot_Q6P1M0 [extracellular] + pmet_HMR_0170 [extracellular] → heptylic acid [cytosol] | several | - | SLC27A4 | -
(arm) | octanoic acid → pmet_HMR_0173 | extracellular | - | SLC27A1 or SLC27A3 or FABP5 or SLC27A4 | -
(No1) | 4.6296e-05 prot_Q6PCB7 [extracellular] + pmet_HMR_0173 [extracellular] → octanoic acid [cytosol] | several | - | SLC27A1 | -
(reversible) (arm) | octanoic acid → pmet_HMR_0173_REV | cytosol | - | SLC27A1 or SLC27A3 or FABP5 or SLC27A4 | -
(reversible) (No1) | 4.6296e-05 prot_Q6PCB7 [extracellular] + pmet_HMR_0173_REV [cytosol] → octanoic acid [extracellular] | several | - | SLC27A1 | -
(reversible) (No2) | 4.6296e-05 prot_Q5K4L6 [extracellular] + pmet_HMR_0173_REV [cytosol] → octanoic acid [extracellular] | several | - | SLC27A3 | -
(reversible) (No3) | 4.6296e-05 prot_Q01469 [extracellular] + pmet_HMR_0173_REV [cytosol] → octanoic acid [extracellular] | several | - | FABP5 | -
(reversible) (No4) | 4.6296e-05 prot_Q6P1M0 [extracellular] + pmet_HMR_0173_REV [cytosol] → octanoic acid [extracellular] | several | - | SLC27A4 | -
(No2) | 4.6296e-05 prot_Q5K4L6 [extracellular] + pmet_HMR_0173 [extracellular] → octanoic acid [cytosol] | several | - | SLC27A3 | -
(No3) | 4.6296e-05 prot_Q01469 [extracellular] + pmet_HMR_0173 [extracellular] → octanoic acid [cytosol] | several | - | FABP5 | -
(No4) | 4.6296e-05 prot_Q6P1M0 [extracellular] + pmet_HMR_0173 [extracellular] → octanoic acid [cytosol] | several | - | SLC27A4 | -
(arm) | nonanoic acid → pmet_HMR_0176 | extracellular | - | SLC27A1 or SLC27A3 or FABP5 or SLC27A4 | -
(No1) | 4.6296e-05 prot_Q6PCB7 [extracellular] + pmet_HMR_0176 [extracellular] → nonanoic acid [cytosol] | several | - | SLC27A1 | -
(reversible) (arm) | nonanoic acid → pmet_HMR_0176_REV | cytosol | - | SLC27A1 or SLC27A3 or FABP5 or SLC27A4 | -
(reversible) (No1) | 4.6296e-05 prot_Q6PCB7 [extracellular] + pmet_HMR_0176_REV [cytosol] → nonanoic acid [extracellular] | several | - | SLC27A1 | -
(reversible) (No2) | 4.6296e-05 prot_Q5K4L6 [extracellular] + pmet_HMR_0176_REV [cytosol] → nonanoic acid [extracellular] | several | - | SLC27A3 | -
(reversible) (No3) | 4.6296e-05 prot_Q01469 [extracellular] + pmet_HMR_0176_REV [cytosol] → nonanoic acid [extracellular] | several | - | FABP5 | -
(reversible) (No4) | 4.6296e-05 prot_Q6P1M0 [extracellular] + pmet_HMR_0176_REV [cytosol] → nonanoic acid [extracellular] | several | - | SLC27A4 | -
(No2) | 4.6296e-05 prot_Q5K4L6 [extracellular] + pmet_HMR_0176 [extracellular] → nonanoic acid [cytosol] | several | - | SLC27A3 | -
(No3) | 4.6296e-05 prot_Q01469 [extracellular] + pmet_HMR_0176 [extracellular] → nonanoic acid [cytosol] | several | - | FABP5 | -
(No4) | 4.6296e-05 prot_Q6P1M0 [extracellular] + pmet_HMR_0176 [extracellular] → nonanoic acid [cytosol] | several | - | SLC27A4 | -
(arm) | undecylic acid → pmet_HMR_0183 | extracellular | - | SLC27A1 or SLC27A3 or FABP5 or SLC27A4 | -
(No1) | 4.6296e-05 prot_Q6PCB7 [extracellular] + pmet_HMR_0183 [extracellular] → undecylic acid [cytosol] | several | - | SLC27A1 | -
(reversible) (arm) | undecylic acid → pmet_HMR_0183_REV | cytosol | - | SLC27A1 or SLC27A3 or FABP5 or SLC27A4 | -
(reversible) (No1) | 4.6296e-05 prot_Q6PCB7 [extracellular] + pmet_HMR_0183_REV [cytosol] → undecylic acid [extracellular] | several | - | SLC27A1 | -
(reversible) (No2) | 4.6296e-05 prot_Q5K4L6 [extracellular] + pmet_HMR_0183_REV [cytosol] → undecylic acid [extracellular] | several | - | SLC27A3 | -
(reversible) (No3) | 4.6296e-05 prot_Q01469 [extracellular] + pmet_HMR_0183_REV [cytosol] → undecylic acid [extracellular] | several | - | FABP5 | -
(reversible) (No4) | 4.6296e-05 prot_Q6P1M0 [extracellular] + pmet_HMR_0183_REV [cytosol] → undecylic acid [extracellular] | several | - | SLC27A4 | -
(No2) | 4.6296e-05 prot_Q5K4L6 [extracellular] + pmet_HMR_0183 [extracellular] → undecylic acid [cytosol] | several | - | SLC27A3 | -
(No3) | 4.6296e-05 prot_Q01469 [extracellular] + pmet_HMR_0183 [extracellular] → undecylic acid [cytosol] | several | - | FABP5 | -
(No4) | 4.6296e-05 prot_Q6P1M0 [extracellular] + pmet_HMR_0183 [extracellular] → undecylic acid [cytosol] | several | - | SLC27A4 | -
(arm) | TAG-LD pool → pmet_HMR_0664 | cytosol | - | DAGLA or DAGLB | -
(No1) | 4.2735e-08 prot_Q9Y4D2 [extracellular] + pmet_HMR_0664 [cytosol] → TAG-LD pool [endoplasmic reticulum] | several | - | DAGLA | -
(reversible) (arm) | TAG-LD pool → pmet_HMR_0664_REV | endoplasmic reticulum | - | DAGLA or DAGLB | -
(reversible) (No1) | 4.2735e-08 prot_Q9Y4D2 [extracellular] + pmet_HMR_0664_REV [endoplasmic reticulum] → TAG-LD pool [cytosol] | several | - | DAGLA | -
(reversible) (No2) | 4.2735e-08 prot_Q8NCG7 [extracellular] + pmet_HMR_0664_REV [endoplasmic reticulum] → TAG-LD pool [cytosol] | several | - | DAGLB | -
(No2) | 4.2735e-08 prot_Q8NCG7 [extracellular] + pmet_HMR_0664 [cytosol] → TAG-LD pool [endoplasmic reticulum] | several | - | DAGLB | -
(arm) | ceramide pool → pmet_HMR_0730 | cytosol | - | VAPA or CERT1 or VAPB or CSNK1G2 or PRKD1 | -
(No1) | pmet_HMR_0730 [cytosol] + 0.0003268 prot_Q9P0L0 [extracellular] → ceramide pool [endoplasmic reticulum] | several | - | VAPA | -
(reversible) (arm) | ceramide pool → pmet_HMR_0730_REV | endoplasmic reticulum | - | VAPA or CERT1 or VAPB or CSNK1G2 or PRKD1 | -
(reversible) (No1) | 0.0003268 prot_Q9P0L0 [extracellular] + pmet_HMR_0730_REV [endoplasmic reticulum] → ceramide pool [cytosol] | several | - | VAPA | -
(reversible) (No2) | 0.0003268 prot_Q9Y5P4 [extracellular] + pmet_HMR_0730_REV [endoplasmic reticulum] → ceramide pool [cytosol] | several | - | CERT1 | -
(reversible) (No3) | 0.0003268 prot_O95292 [extracellular] + pmet_HMR_0730_REV [endoplasmic reticulum] → ceramide pool [cytosol] | several | - | VAPB | -
(reversible) (No4) | 0.0003268 prot_P78368 [extracellular] + pmet_HMR_0730_REV [endoplasmic reticulum] → ceramide pool [cytosol] | several | - | CSNK1G2 | -
(reversible) (No5) | 2.8058e-05 prot_Q15139 [extracellular] + pmet_HMR_0730_REV [endoplasmic reticulum] → ceramide pool [cytosol] | several | - | PRKD1 | -
(No2) | 0.0003268 prot_Q9Y5P4 [extracellular] + pmet_HMR_0730 [cytosol] → ceramide pool [endoplasmic reticulum] | several | - | CERT1 | -
(No3) | pmet_HMR_0730 [cytosol] + 0.0003268 prot_O95292 [extracellular] → ceramide pool [endoplasmic reticulum] | several | - | VAPB | -
(No4) | 0.0003268 prot_P78368 [extracellular] + pmet_HMR_0730 [cytosol] → ceramide pool [endoplasmic reticulum] | several | - | CSNK1G2 | -
(No5) | 2.8058e-05 prot_Q15139 [extracellular] + pmet_HMR_0730 [cytosol] → ceramide pool [endoplasmic reticulum] | several | - | PRKD1 | -

Subsystem: Transport reactions